A KEGG organism pathway
Organism: Aeromonas salmonicida O23A (Prokaryotes > Bacteria > other Gammaproteobacteria > Aeromonas)
Projected from a reference pathway through KEGG orthologs, so not all of it need apply to this organism.

Reaction sequence 1
1) L-Leucine <=> 4-Methyl-2-oxopentanoate. L-Leucine + 2-Oxoglutarate <=> 4-Methyl-2-oxopentanoate + L-Glutamate (R01090, EC 2.6.1.42). Catalysed by branched-chain amino acid aminotransferase: O23A_p3814.
2) 4-Methyl-2-oxopentanoate + Enzyme N6-(lipoyl)lysine => [Dihydrolipoyllysine-residue (2-methylpropanoyl)transferase] S-(3-methylbutanoyl)dihydrolipoyllysine. 4-Methyl-2-oxopentanoate + Thiamin diphosphate <=> 3-Methyl-1-hydroxybutyl-ThPP + CO2 (R07601, EC 1.2.4.4). Catalysed by 2-oxoisovalerate dehydrogenase E1 component subunit alpha: O23A_p0680; 2-oxoisovalerate dehydrogenase E1 component subunit beta: O23A_p0682. Then: 3-Methyl-1-hydroxybutyl-ThPP + Enzyme N6-(lipoyl)lysine <=> [Dihydrolipoyllysine-residue (2-methylpropanoyl)transferase] S-(3-methylbutanoyl)dihydrolipoyllysine + Thiamin diphosphate (R07602, EC 1.2.4.4). Catalysed by 2-oxoisovalerate dehydrogenase E1 component subunit alpha: O23A_p0680; 2-oxoisovalerate dehydrogenase E1 component subunit beta: O23A_p0682.
3) [Dihydrolipoyllysine-residue (2-methylpropanoyl)transferase] S-(3-methylbutanoyl)dihydrolipoyllysine => 3-Methylbutanoyl-CoA + Enzyme N6-(dihydrolipoyl)lysine. 3-Methylbutanoyl-CoA + Enzyme N6-(dihydrolipoyl)lysine <=> CoA + [Dihydrolipoyllysine-residue (2-methylpropanoyl)transferase] S-(3-methylbutanoyl)dihydrolipoyllysine (R04097, EC 2.3.1.168). Catalysed by 2-oxoisovalerate dehydrogenase E2 component (dihydrolipoyl transacylase): O23A_p0683.
4) Enzyme N6-(dihydrolipoyl)lysine => Enzyme N6-(lipoyl)lysine. Enzyme N6-(dihydrolipoyl)lysine + NAD+ <=> Enzyme N6-(lipoyl)lysine + NADH + H+ (R07618, EC 1.8.1.4). Catalysed by dihydrolipoyl dehydrogenase: O23A_p3211.
5) From the product of step 3: 3-Methylbutanoyl-CoA => 3-Methylcrotonyl-CoA. 3-Methylbutanoyl-CoA + FAD <=> 3-Methylcrotonyl-CoA + FADH2 (R04095, EC 1.3.8.4). Catalysed by isovaleryl-CoA dehydrogenase: O23A_p1220.
6) 3-Methylcrotonyl-CoA => 3-Methylglutaconyl-CoA. ATP + 3-Methylcrotonyl-CoA + HCO3- <=> ADP + Orthophosphate + 3-Methylglutaconyl-CoA (R04138, EC 6.4.1.4). Catalysed by 3-methylcrotonyl-CoA carboxylase alpha subunit: O23A_p1216; 3-methylcrotonyl-CoA carboxylase beta subunit: O23A_p1219.
7) 3-Methylglutaconyl-CoA <=> (S)-3-Hydroxy-3-methylglutaryl-CoA. (S)-3-Hydroxy-3-methylglutaryl-CoA <=> 3-Methylglutaconyl-CoA + H2O (R02085, EC 4.2.1.18). Catalysed by methylglutaconyl-CoA hydratase: O23A_p1218.
8) (S)-3-Hydroxy-3-methylglutaryl-CoA => Acetoacetate. (S)-3-Hydroxy-3-methylglutaryl-CoA <=> Acetyl-CoA + Acetoacetate (R01360, EC 4.1.3.4). Catalysed by hydroxymethylglutaryl-CoA lyase: O23A_p1215.

Further reactions
  3-Methyl-2-oxobutanoic acid + Thiamin diphosphate => 2-Methyl-1-hydroxypropyl-ThPP. 3-Methyl-2-oxobutanoic acid + Thiamin diphosphate <=> 2-Methyl-1-hydroxypropyl-ThPP + CO2 (R07599, EC 1.2.4.4). Catalysed by 2-oxoisovalerate dehydrogenase E1 component subunit alpha: O23A_p0680; 2-oxoisovalerate dehydrogenase E1 component subunit beta: O23A_p0682.
  2-Methyl-1-hydroxypropyl-ThPP + Enzyme N6-(lipoyl)lysine <=> [Dihydrolipoyllysine-residue (2-methylpropanoyl)transferase] S-(2-methylpropanoyl)dihydrolipoyllysine + Thiamin diphosphate (R07600, EC 1.2.4.4). Catalysed by 2-oxoisovalerate dehydrogenase E1 component subunit alpha: O23A_p0680; 2-oxoisovalerate dehydrogenase E1 component subunit beta: O23A_p0682.
  (S)-3-Methyl-2-oxopentanoic acid + Thiamin diphosphate => 2-Methyl-1-hydroxybutyl-ThPP. (S)-3-Methyl-2-oxopentanoic acid + Thiamin diphosphate <=> 2-Methyl-1-hydroxybutyl-ThPP + CO2 (R07603, EC 1.2.4.4). Catalysed by 2-oxoisovalerate dehydrogenase E1 component subunit alpha: O23A_p0680; 2-oxoisovalerate dehydrogenase E1 component subunit beta: O23A_p0682.
  Enzyme N6-(lipoyl)lysine + 2-Methyl-1-hydroxybutyl-ThPP => [Dihydrolipoyllysine-residue (2-methylpropanoyl)transferase] S-(2-methylbutanoyl)dihydrolipoyllysine + Thiamin diphosphate. 2-Methyl-1-hydroxybutyl-ThPP + Enzyme N6-(lipoyl)lysine <=> [Dihydrolipoyllysine-residue (2-methylpropanoyl)transferase] S-(2-methylbutanoyl)dihydrolipoyllysine + Thiamin diphosphate (R07604, EC 1.2.4.4). Catalysed by 2-oxoisovalerate dehydrogenase E1 component subunit alpha: O23A_p0680; 2-oxoisovalerate dehydrogenase E1 component subunit beta: O23A_p0682.
  [Dihydrolipoyllysine-residue (2-methylpropanoyl)transferase] S-(2-methylbutanoyl)dihydrolipoyllysine => (S)-2-Methylbutanoyl-CoA + Enzyme N6-(dihydrolipoyl)lysine. (S)-2-Methylbutanoyl-CoA + Enzyme N6-(dihydrolipoyl)lysine <=> CoA + [Dihydrolipoyllysine-residue (2-methylpropanoyl)transferase] S-(2-methylbutanoyl)dihydrolipoyllysine (R03174, EC 2.3.1.168). Catalysed by 2-oxoisovalerate dehydrogenase E2 component (dihydrolipoyl transacylase): O23A_p0683.
  2-Methylbut-2-enoyl-CoA => (2S,3S)-3-Hydroxy-2-methylbutanoyl-CoA. (2S,3S)-3-Hydroxy-2-methylbutanoyl-CoA <=> 2-Methylbut-2-enoyl-CoA + H2O (R04204, EC 4.2.1.17). Catalysed by 3-hydroxyacyl-CoA dehydrogenase / enoyl-CoA hydratase / 3-hydroxybutyryl-CoA epimerase: O23A_p1313; 3-hydroxyacyl-CoA dehydrogenase / enoyl-CoA hydratase / 3-hydroxybutyryl-CoA epimerase / enoyl-CoA isomerase: O23A_p3753.
  (2S,3S)-3-Hydroxy-2-methylbutanoyl-CoA <=> 2-Methylacetoacetyl-CoA. (2S,3S)-3-Hydroxy-2-methylbutanoyl-CoA + NAD+ <=> 2-Methylacetoacetyl-CoA + NADH + H+ (R04203, EC 1.1.1.35). Catalysed by 3-hydroxyacyl-CoA dehydrogenase / enoyl-CoA hydratase / 3-hydroxybutyryl-CoA epimerase: O23A_p1313; 3-hydroxyacyl-CoA dehydrogenase / enoyl-CoA hydratase / 3-hydroxybutyryl-CoA epimerase / enoyl-CoA isomerase: O23A_p3753.
  2-Methylacetoacetyl-CoA => Propanoyl-CoA + Acetyl-CoA. Propanoyl-CoA + Acetyl-CoA <=> CoA + 2-Methylacetoacetyl-CoA (R00927, EC 2.3.1.16). Catalysed by acetyl-CoA acyltransferase: O23A_p1312, O23A_p3752.
  Acetyl-CoA <=> Acetoacetyl-CoA. 2 Acetyl-CoA <=> CoA + Acetoacetyl-CoA (R00238, EC 2.3.1.16, 2.3.1.9). Catalysed by acetyl-CoA C-acetyltransferase: O23A_p1299; acetyl-CoA acyltransferase: O23A_p1312, O23A_p3752.
  [Dihydrolipoyllysine-residue (2-methylpropanoyl)transferase] S-(2-methylpropanoyl)dihydrolipoyllysine => 2-Methylpropanoyl-CoA + Enzyme N6-(dihydrolipoyl)lysine. 2-Methylpropanoyl-CoA + Enzyme N6-(dihydrolipoyl)lysine <=> CoA + [Dihydrolipoyllysine-residue (2-methylpropanoyl)transferase] S-(2-methylpropanoyl)dihydrolipoyllysine (R02662, EC 2.3.1.168). Catalysed by 2-oxoisovalerate dehydrogenase E2 component (dihydrolipoyl transacylase): O23A_p0683.
  2-Methylprop-2-enoyl-CoA => (S)-3-Hydroxyisobutyryl-CoA. 2-Methylprop-2-enoyl-CoA + H2O <=> (S)-3-Hydroxyisobutyryl-CoA (R04224, EC 4.2.1.17). Catalysed by 3-hydroxyacyl-CoA dehydrogenase / enoyl-CoA hydratase / 3-hydroxybutyryl-CoA epimerase: O23A_p1313; 3-hydroxyacyl-CoA dehydrogenase / enoyl-CoA hydratase / 3-hydroxybutyryl-CoA epimerase / enoyl-CoA isomerase: O23A_p3753.
  (S)-3-Hydroxyisobutyrate <=> (S)-Methylmalonate semialdehyde. (S)-3-Hydroxyisobutyrate + NAD+ <=> (S)-Methylmalonate semialdehyde + NADH + H+ (R05066, EC 1.1.1.31). Catalysed by 3-hydroxyisobutyrate dehydrogenase: O23A_p1225.
  3-Methylcrotonyl-CoA <=> 3-Hydroxyisovaleryl-CoA. 3-Hydroxyisovaleryl-CoA <=> 3-Methylcrotonyl-CoA + H2O (R04137, EC 4.2.1.17). Catalysed by 3-hydroxyacyl-CoA dehydrogenase / enoyl-CoA hydratase / 3-hydroxybutyryl-CoA epimerase: O23A_p1313; 3-hydroxyacyl-CoA dehydrogenase / enoyl-CoA hydratase / 3-hydroxybutyryl-CoA epimerase / enoyl-CoA isomerase: O23A_p3753.
  Acetoacetate => Acetoacetyl-CoA. ATP + Acetoacetate + CoA <=> AMP + Diphosphate + Acetoacetyl-CoA (R01357, EC 6.2.1.16). Catalysed by acetoacetyl-CoA synthetase: O23A_p3754.
  L-Valine <=> 3-Methyl-2-oxobutanoic acid. L-Valine + 2-Oxoglutarate <=> 3-Methyl-2-oxobutanoic acid + L-Glutamate (R01214, EC 2.6.1.42). Catalysed by branched-chain amino acid aminotransferase: O23A_p3814.
  2-Methyl-3-oxopropanoate => Propanoyl-CoA. 2-Methyl-3-oxopropanoate + CoA + NAD+ <=> Propanoyl-CoA + CO2 + NADH + H+ (R00922, EC 1.2.1.27). Catalysed by malonate-semialdehyde dehydrogenase (acetylating) / methylmalonate-semialdehyde dehydrogenase: O23A_p1221, O23A_p3464.
  L-Isoleucine <=> (S)-3-Methyl-2-oxopentanoic acid. L-Isoleucine + 2-Oxoglutarate <=> (S)-3-Methyl-2-oxopentanoic acid + L-Glutamate (R02199, EC 2.6.1.42). Catalysed by branched-chain amino acid aminotransferase: O23A_p3814.
  L-3-Aminoisobutanoate <=> (S)-Methylmalonate semialdehyde. L-Alanine + (S)-Methylmalonate semialdehyde <=> Pyruvate + L-3-Aminoisobutanoate (R04187, EC 2.6.1.18). Catalysed by beta-alanine--pyruvate transaminase: O23A_p3465.
  L-3-Aminoisobutanoate <=> (S)-Methylmalonate semialdehyde. L-3-Aminoisobutanoate + 2-Oxoglutarate <=> (S)-Methylmalonate semialdehyde + L-Glutamate (R04188, EC 2.6.1.22). Catalysed by 4-aminobutyrate aminotransferase / (S)-3-amino-2-methylpropionate transaminase / 5-aminovalerate transaminase: O23A_p2287.

Name of this pathway: Valine, leucine and isoleucine degradation - Aeromonas salmonicida O23A
KEGG pathway aeo00280
Class: Metabolism > Amino acid metabolism

Modules complete in this genome
  Leucine degradation, leucine => acetoacetate + acetyl-CoA (M00036)
